One subsystem of . (ModelSEED/MicrobiomeNotebooks), a genome-scale metabolic model of Catenibacterium mitsuokai DSM 15897: 4 reactions.
The model file names no subsystems; reactions are grouped by the subsystem or pathway that their identifiers have in BiGG, VMH, KEGG or MetaCyc, so a group may be only a fragment of its pathway.

- (2S)-2,3-bis{[(3R,7R,11R)-3,7,11,15-tetramethylhexadecyl]oxy}propyl phosphate + CTP → 5'-O-[({[(2S)-2,3-bis{[(3R,7R,11R)-3,7,11,15-tetramethylhexadecyl]oxy}propoxy]phosphinato}oxy)phosphinato]cytidine + PPi in the cytosol. rxn44084_c0 (EC 2.7.7.67), no gene assigned.
- L-Serine + 5'-O-[({[(2S)-2,3-bis{[(3R,7R,11R)-3,7,11,15-tetramethylhexadecyl]oxy}propoxy]phosphinato}oxy)phosphinato]cytidine → CMP + H+ + (2S,8S,13R,17R,21R)-2-azaniumyl-13,17,21,25-tetramethyl-5-oxido-8-{[(3R,7R,11R)-3,7,11,15-tetramethylhexadecyl]oxy}-4,6,10-trioxa-5-phosphahexacosan-1-oate 5-oxide in the cytosol. rxn41413_c0 (EC 2.7.8.38), no gene assigned.
- H+ + (2S,8S,13R,17R,21R)-2-azaniumyl-13,17,21,25-tetramethyl-5-oxido-8-{[(3R,7R,11R)-3,7,11,15-tetramethylhexadecyl]oxy}-4,6,10-trioxa-5-phosphahexacosan-1-oate 5-oxide → CO2 + 2,3-O-phytanyl-sn-glycero-1-phosphoethanolamine in the cytosol. rxn45998_c0, no gene assigned.
- H+ + (2S,8S,12E,16E,20E)-2-azaniumyl-13,17,21,25-tetramethyl-5-oxido-8-{[(2E,6E,10E)-3,7,11,15-tetramethylhexadeca-2,6,10,14-tetraen-1-yl]oxy}-4,6,10-trioxa-5-phosphahexacosa-12,16,20,24-tetraen-1-oate 5-oxide → CO2 + 2,3-bis-O-geranylgeranyl-sn-glycero-1-phosphoethanolamine in the cytosol. archaetidylserine decarboxylase, no gene assigned.

Subsystem: archaetidylserine and archaetidylethanolamine biosynthesis